Citrate cycle (TCA cycle) in Pseudomonas aeruginosa PAO1
Subsystem of iPAE1146 (gregmedlock/psy_recon), a genome-scale metabolic model of Pseudomonas aeruginosa PAO1. It holds 15 reactions and 26 genes.

- FADH2 + Ubiquinone-9 => FAD + Ubiquinol-9 in the cytoplasm. succinate dehydrogenase, encoded by sdhA and sdhB and sdhC and sdhD.
- NAD + CoA + Pyruvate => NADH + CO2 + Acetyl-CoA in the cytoplasm. pyruvate dehydrogenase (EC 1.2.4.1, 1.8.1.4, 2.3.1.12), encoded by aceE and aceF and lpd3 and PA3417 and PA3416.
- NAD + CoA + ACTN <=> NADH + H+ + Acetyl-CoA + Acetaldehyde in the cytoplasm. Acetoin dehydrogenase (EC 2.3.1.190), encoded by PA4150 and acoB and PA4152.
- NAD + Dihydrolipoamide <=> NADH + H+ + Lipoamide in the cytoplasm. pyruvate dehydrogenase (dihydrolipoamide dehydrogenase) (EC 1.8.1.4), encoded by lpdG.
- L-Malate <=> H2O + Fumarate in the cytoplasm. fumarase (EC 4.2.1.2), encoded by fumC2 or fumC1 or PA4333.
- Fumarate + Menaquinol 8 <=> Succinate + Menaquinone 8 in the cytoplasm. fumarate reductase (EC 1.3.99.1), encoded by sdhC and sdhD and sdhA and sdhB. Closed in the default model.
- Citrate <=> H2O + cis-Aconitate in the cytoplasm. Aconitate hydratase (EC 4.2.1.3, 4.2.1.4), encoded by acnB or acnA or PA0794.
- Isocitrate <=> H2O + cis-Aconitate in the cytoplasm. Aconitate hydratase (EC 4.2.1.3), encoded by acnB or acnA or PA0794.
- Citrate <=> Isocitrate in the cytoplasm. aconitase (EC 4.2.1.3), encoded by acnB or acnA.
- NADP + Isocitrate <=> H+ + NADPH + Oxalosuccinate in the cytoplasm. Isocitrate:NADP+ oxidoreductase (decarboxylating) (EC 1.1.1.42), encoded by (idh) or (icd).
- H+ + Oxalosuccinate <=> CO2 + 2-Oxoglutarate in the cytoplasm. Oxalosuccinate:NADP+ oxidoreductase (decarboxylating) (EC 1.1.1.42), encoded by (idh) or (icd).
- NAD + CoA + 2-Oxoglutarate => NADH + CO2 + Succinyl-CoA in the cytoplasm. 2-oxoglutarate dehydrogenase (EC 1.2.4.2, 1.8.1.4, 2.3.1.61), encoded by lpd3 and sucA and sucB.
- Ubiquinone-8 + L-Malate => Ubiquinol-8 + Oxaloacetate in the cytoplasm. Malate dehydrogenase (ubiquinone 8 as acceptor) (EC 1.1.5.4, 1.1.99.16), encoded by mqoA or mqoB.
- Ubiquinone-9 + L-Malate => Ubiquinol-9 + Oxaloacetate in the cytoplasm. Malate dehydrogenase (ubiquinone-9 as acceptor), encoded by mqoA or mqoB.
- Pyruvate + ATP + H2CO3 => H+ + Phosphate + Oxaloacetate + ADP in the cytoplasm. pyruvate carboxylase (EC 6.4.1.1), encoded by PA1400.